KBase model GCF_000214155.1: Benzoate degradation
Organism: Mycobacterium sinensis
5 reactions and 9 genes.
The model file names no subsystems; reactions are grouped by the subsystem or pathway that their identifiers have in BiGG, VMH, KEGG or MetaCyc, so a group may be only a fragment of its pathway.

1. (S)-3-Hydroxybutanoyl-CoA:NADP+ oxidoreductase, EC 1.1.1.157
   NADP + (S)-3-Hydroxybutyryl-CoA <=> NADPH + H+ + Acetoacetyl-CoA  (cytosol)
   Genes: JDM601_RS02280
   KEGG R01976

2. Protocatechuate:oxygen 3,4-oxidoreductase (decyclizing), EC 1.13.11.3
   O2 + Protocatechuate => 2 H+ + 3-Carboxy-cis,cis-muconate  (cytosol)
   Genes: JDM601_RS13650 or JDM601_RS13645
   KEGG R01631

3. 2-Carboxy-2,5-dihydro-5-oxofuran-2-acetate lyase (decyclizing), EC 5.5.1.2
   4-Carboxymuconolactone <=> H+ + 3-Carboxy-cis,cis-muconate  (cytosol)
   Genes: JDM601_RS13655
   KEGG R03307

4. 4-Carboxymuconolactone carboxy-lyase, EC 4.1.1.44
   H+ + 4-Carboxymuconolactone => CO2 + 3-oxoadipate-enol-lactone  (cytosol)
   Genes: JDM601_RS02065 and JDM601_RS16945 and JDM601_RS16200
   KEGG R03470

5. 4-Carboxymethylbut-3-en-4-olide enol-lactonohydrolase, EC 3.1.1.24
   H2O + 3-oxoadipate-enol-lactone => H+ + 3-Oxoadipate  (cytosol)
   Genes: JDM601_RS13660 and JDM601_RS14485
   KEGG R02991